One subsystem of Path2Models BMID000000142123, a genome-scale metabolic model of Chlamydia trachomatis serovar D (strain D-LC): 4 reactions and 3 genes.
The model assigns no subsystems; reactions are grouped by the KEGG pathway of their KEGG reaction, so a group may be only a fragment of its pathway. Arrows are two-way because the pipeline did not curate directions.

- L-glutamine zwitterion + beta-D-fructofuranose 6-phosphate(2-) <-> 2-ammonio-2-deoxy-D-glucopyranose 6-phosphate(1-) + L-glutamate in the intracellular. L-glutamine:D-fructose-6-phosphate isomerase (deaminating) (EC 2.6.1.16), encoded by CTDLC_0816 or MetaCyc_GJU4_869_MONOMER.
- oxaloacetate + L-glutamate <-> 2-oxoglutarate + L-aspartate(1-) in the intracellular. L-Aspartate:2-oxoglutarate aminotransferase (EC 2.6.1.1), encoded by MetaCyc_GJU4_672_MONOMER.
- H(+) + IMP(2-) + L-aspartate(1-) + GTP <-> 2 H(+) + GDP(2-) + N(6)-(1,2-dicarboxylatoethyl)-AMP(4-) + phosphate in the intracellular. IMP:L-aspartate ligase (GDP-forming) (EC 6.3.4.4), no gene assigned.
- AMP + fumarate(2-) <-> N(6)-(1,2-dicarboxylatoethyl)-AMP(4-) in the intracellular. N6-(1,2-dicarboxyethyl)AMP AMP-lyase (fumarate-forming) (EC 4.3.2.2), no gene assigned.

Genes: CTDLC_0816, MetaCyc_GJU4_869_MONOMER, MetaCyc_GJU4_672_MONOMER

Subsystem: Alanine, aspartate and glutamate metabolism